Pathway: Propanoate metabolism - Corynebacterium diphtheriae INCA 402
KEGG pathway cdh00640
Organism: Corynebacterium diphtheriae INCA 402 (Prokaryotes > Bacteria > Actinomycetota > Corynebacterium)
Genes are placed on KEGG's reference pathway by orthology. The organism may not use every step.
Class: Metabolism > Carbohydrate metabolism

## Propanoyl-CoA metabolism, propanoyl-CoA => succinyl-CoA (module M00741, complete in this genome)
Step 1: Propanoyl-CoA => (S)-Methylmalonyl-CoA. ATP + Propanoyl-CoA + HCO3- <=> ADP + Orthophosphate + (S)-Methylmalonyl-CoA (R01859, EC 6.4.1.3). Catalysed by acetyl-CoA/propionyl-CoA/long-chain acyl-CoA carboxylase, biotin carboxylase, biotin carboxyl carrier protein: accBC (CDB402_0564); propionyl-CoA/long-chain acyl-CoA carboxylase carboxyl transferase subunit: accD1 (CDB402_0573), pccB1 (CDB402_0574); acyl-CoA carboxylase epsilon subunit: CDB402_0572.
Step 2: (S)-Methylmalonyl-CoA <=> (R)-Methylmalonyl-CoA. (R)-Methylmalonyl-CoA <=> (S)-Methylmalonyl-CoA (R02765, EC 5.1.99.1). Catalysed by methylmalonyl-CoA/ethylmalonyl-CoA epimerase: CDB402_0932.
Step 3: (R)-Methylmalonyl-CoA <=> Succinyl-CoA (R00833, EC 5.4.99.2). Catalysed by methylmalonyl-CoA mutase: sbm (CDB402_1179), CDB402_1180.

## Further reactions
* (Z)-But-2-ene-1,2,3-tricarboxylate <=> (2S,3R)-3-Hydroxybutane-1,2,3-tricarboxylate. (2S,3R)-3-Hydroxybutane-1,2,3-tricarboxylate <=> (Z)-But-2-ene-1,2,3-tricarboxylate + H2O (R04425, EC 4.2.1.99). Catalysed by aconitate hydratase A / 2-methylisocitrate dehydratase: acn (CDB402_1188).
* Propanoyl phosphate <=> Propanoyl-CoA. Propanoyl-CoA + Orthophosphate <=> Propanoyl phosphate + CoA (R00921, EC 2.3.1.8). Catalysed by phosphate acetyltransferase: pta (CDB402_1910).
* 2-Oxobutanoate <=> Propanoyl-CoA. 2-Oxobutanoate + CoA <=> Propanoyl-CoA + Formate (R06987, EC 2.3.1.54). Catalysed by formate C-acetyltransferase: pflB (CDB402_0296).
* Enzyme N6-(dihydrolipoyl)lysine => Enzyme N6-(lipoyl)lysine. Enzyme N6-(dihydrolipoyl)lysine + NAD+ <=> Enzyme N6-(lipoyl)lysine + NADH + H+ (R07618, EC 1.8.1.4). Catalysed by dihydrolipoyl dehydrogenase: lpd (CDB402_0284).
* Propanoate <=> Propanoyl phosphate. ATP + Propanoate <=> ADP + Propanoyl phosphate (R01353, EC 2.7.2.1). Catalysed by acetate kinase: ackA (CDB402_1909).
* Propenoyl-CoA => Propanoyl-CoA. Propanoyl-CoA + NADP+ <=> Propenoyl-CoA + NADPH + H+ (R00919, EC 1.3.1.-). Catalysed by acrylyl-CoA reductase (NADPH): CDB402_1699.
* Acetyl-CoA => Malonyl-CoA. ATP + Acetyl-CoA + HCO3- <=> ADP + Orthophosphate + Malonyl-CoA (R00742, EC 6.4.1.2). Catalysed by acetyl-CoA/propionyl-CoA/long-chain acyl-CoA carboxylase, biotin carboxylase, biotin carboxyl carrier protein: accBC.
* Malonyl-CoA <=> Acetyl-CoA. Malonyl-CoA + Pyruvate <=> Acetyl-CoA + Oxaloacetate (R00353, EC 2.1.3.1). Catalysed by methylmalonyl-CoA carboxyltransferase 5S subunit: pycB (CDB402_0651); methylmalonyl-CoA carboxyltransferase 12S subunit: accD2 (CDB402_0652), CDB402_0653; methylmalonyl-CoA carboxyltransferase 1.3S subunit: CDB402_0654.
* (S)-Methylmalonyl-CoA <=> Propanoyl-CoA. (S)-Methylmalonyl-CoA + Pyruvate <=> Propanoyl-CoA + Oxaloacetate (R00930, EC 2.1.3.1). Catalysed by methylmalonyl-CoA carboxyltransferase 5S subunit: pycB.
* 2-Hydroxybutanoic acid <=> 2-Oxobutanoate. 2-Hydroxybutanoic acid + NAD+ <=> 2-Oxobutanoate + NADH + H+ (R01000, EC 1.1.1.27). Catalysed by L-lactate dehydrogenase: ldh1 (CDB402_0341), ldh2 (CDB402_2102).

## Modules complete in this genome
* Propanoyl-CoA metabolism, propanoyl-CoA => succinyl-CoA (M00741)
